Amino acids and related molecules in Rodentibacter heylii 1998236014
Subsystem of EMBL GEMs Rodentibacter heylii 1998236014, a genome-scale metabolic model of Rodentibacter heylii 1998236014. It holds 4 reactions and 2 genes.
The model file names no subsystems; reactions are grouped by the subsystem or pathway that their identifiers have in BiGG, VMH, KEGG or MetaCyc, so a group may be only a fragment of its pathway.

- L-Glutamate + 3-(Imidazol-4-yl)-2-oxopropyl phosphate -> 2-Oxoglutarate + H+ + L-Histidinol phosphate in the cytosol. Histidinol phosphate transaminase (EC 2.6.1.9), encoded by WP_077462645.1.
- N2-Acetyl-L-ornithine + L-Glutamate <-> N-Acetyl-L-glutamate + L Ornithine in the cytosol. Ornithine transacetylase (EC 2.3.1.35), no gene assigned.
- Carbamoyl phosphate + L Ornithine <-> L-Citrulline + H+ + Phosphate in the cytosol. Ornithine carbamoyltransferase (EC 2.1.3.3), no gene assigned.
- O-Succinyl-L-homoserine + Methanethiol -> H+ + L-Methionine + Succinate in the cytosol. O succinylhomoserine lyase  methanethiol (EC 4.2.99.9), encoded by WP_077462936.1.

Genes: WP_077462645.1, WP_077462936.1